One subsystem of blankName (saracardoso/Metabolic_Models), a genome-scale metabolic model of Homo sapiens: 8 reactions and 9 genes.

reaction | equation | compartment | EC | gene rule | PMID
Phosphatidylinositol-3,4-Bisphosphate 4-Phosphatase | H2O + phosphatidylinositol-4,5-bisphosphate => 1-phosphatidyl-1D-myo-inositol-5-phosphate + Pi | nucleus | 3.1.3.66 | - | 11756679, 7556092, 7567999, 9295334, 9356448 Closed in the default model.
Phosphatidylinositol-3,4,5-Trisphosphate 3-Phosphatase | 1-phosphatidyl-1D-myo-inositol-5-phosphate + H2O => PI pool + Pi | nucleus | 3.1.3.67 | - | 7556092, 9367831 Closed in the default model.
Phospholipase D | H2O + PI pool => H+ + inositol + phosphatidate-LD-PI pool | cytosol | 3.1.4.4 | PLD2 | 3135804 Closed in the default model.
Phospholipase D | H2O + PI pool => H+ + inositol + phosphatidate-LD-PI pool | endoplasmic reticulum | 3.1.4.4 | PLD1 | 3135804
Phosphatidylinositol-3,4-Bisphosphate 4-Phosphatase | H2O + phosphatidylinositol-4,5-bisphosphate <=> Pi + 1-phosphatidyl-1D-myo-inositol-5-phosphate | mitochondria | 3.1.3.66 | OXSM | 11756679, 7556092, 7567999, 9295334, 9356448
1-Phosphatidylinositol 4-Kinase | ATP + 1-phosphatidyl-1D-myo-inositol-5-phosphate => ADP + H+ + phosphatidylinositol-4,5-bisphosphate | mitochondria | 2.7.1.67 | PI4KB or PI4KA | 10358929, 11493657, 7961848, 9211928
1-Phosphatidylinositol-4-Phosphate 5-Kinase | ATP + phosphatidylinositol-3,5-bisphosphate => ADP + H+ + phosphatidylinositol-3,4,5-trisphosphate | endoplasmic reticulum | 2.7.1.68 | PIP4K2A or PIP4K2C or PIP4K2B | 10231032, 10358929, 11493657, 9211928 Closed in the default model.
Phosphatidylinositol-3,4,5-Trisphosphate 3-Phosphatase | H2O + phosphatidylinositol-3,4,5-trisphosphate => phosphatidylinositol-3,5-bisphosphate + Pi | endoplasmic reticulum | 3.1.3.67 | TPTE2 | 7556092 Closed in the default model.

Subsystem: Phosphatidylinositol phosphate metabolism